Leptospira_interrogans_serovar_Copenhageni_str._Fiocruz_L1-130_SEED_model (yw595/SEED): Isoprenoid Biosynthesis
Organism: Leptospira interrogans serovar Copenhageni
3 reactions and 2 genes.

1. MECDPDH (rxn05293)
   NADH + H+ + 2-C-methyl-D-erythritol2-4-cyclodiphosphate -> H2O + NAD + 1-Hydroxy-2-methyl-2-butenyl 4-diphosphate  (cytosol)
   Genes: peg.929

2. 1-hydroxy-2-methyl-2-(E)-butenyl 4-diphosphate reductase (ipdp) (rxn08756), EC 1.17.1.2
   NADH + H+ + 1-Hydroxy-2-methyl-2-butenyl 4-diphosphate -> H2O + NAD + Isopentenyldiphosphate  (cytosol)
   Genes: peg.1488

3. 1-hydroxy-2-methyl-2-(E)-butenyl 4-diphosphate reductase (dmpp) (rxn08352), EC 1.17.1.2
   NADH + H+ + 1-Hydroxy-2-methyl-2-butenyl 4-diphosphate -> H2O + NAD + DMAPP  (cytosol)
   Genes: peg.1488

Genes: peg.1488, peg.929